One subsystem of Automatically generated model for Zebrafish-Liver-het - Zebrafish-Liver-het (SimonLammmm/ad-pd-retinoid), a genome-scale metabolic model of an organism or community that the file does not name: 3 reactions.
The model file names no subsystems; reactions are grouped by the subsystem or pathway that their identifiers have in BiGG, VMH, KEGG or MetaCyc, so a group may be only a fragment of its pathway.

- Nicotinamide adenine dinucleotide phosphate + 5,6-dihydrouracil <=> Nicotinamide adenine dinucleotide phosphate - reduced + proton + Uracil in the cytoplasm. 5,6-Dihydrouracil:NADP+ oxidoreductase [cytosol] (EC 1.3.1.2), no gene assigned.
- H2O + 5,6-dihydrouracil => N-Carbamoyl-beta-alanine in the cytoplasm. 5,6-Dihydrouracil amidohydrolase [cytosol] (EC 3.5.2.2), no gene assigned.
- H2O + N-Carbamoyl-beta-alanine => CO2 + Ammonia + Beta-Alanine in the cytoplasm. N-Carbamoyl-beta-alanine amidohydrolase [cytosol] (EC 3.5.1.6), no gene assigned.

Subsystem: Pyrimidine catabolism